Organism: Mus musculus
Category: Metabolic

## Description
Phosphatidylethanolamines (PE) are a class of phospholipids that incorporate a phosphoric acid headgroup into a diacylglycerol backbone. They are the second most abundant phospholipid in eukaryotic cell membranes, and contrary to phosphatidylcholine, it is concentrated with phosphatidylserine in the cell membrane's inner leaflet. In the visualization, all enzymes that are dark green in colour are membrane-localized. The first pathway synthesizes phosphatidylethanolamine from ethanolamine via the Kennedy pathway. First, the cytosol-localized enzyme choline/ethanolamine kinase catalyzes the conversion of choline into phosphocholine. Second, choline-phosphate cytidylyltransferase, localized to the endoplasmic reticulum membrane, catalyzes the conversion of phosphocholine to CDP-choline. Last, choline/ethanolaminephosphotransferase catalyzes phosphatidylcholine biosynthesis from CDP-choline. It requires either magnesium or manganese ions as cofactors. Phosphatidylethanolamine is also synthesized from phosphatidylserine at the mitochondrial inner membrane by phosphatidylserine decarboxylase. Phosphatidylserine, itself, is synthesized using a base-exchange reaction with phosphatidylcholine. This reaction is catalyzed by phosphatidylserine synthase which is located in the endoplasmic reticulum membrane.

## Proteins
Phosphatidylserine synthase 1 (Ptdss1, Q99LH2); Ethanolamine-phosphate cytidylyltransferase (Pcyt2, Q922E4); Choline kinase alpha (Chka, O54804); Choline/ethanolaminephosphotransferase 1 (Cept1, Q8BGS7); Phosphatidylserine decarboxylase proenzyme, mitochondrial (Pisd, Q8BSF4)

## Metabolites
Adenosine diphosphate; Adenosine triphosphate; CDP-Ethanolamine; Carbon dioxide; Choline; Cytidine monophosphate; Cytidine triphosphate; DG(20:2(11Z,14Z)/20:5(5Z,8Z,11Z,14Z,17Z)/0:0); Ethanolamine; Hydrogen Ion; L-Serine; O-Phosphoethanolamine; PC(20:2(11Z,14Z)/20:5(5Z,8Z,11Z,14Z,17Z)); PE(20:2(11Z,14Z)/20:5(5Z,8Z,11Z,14Z,17Z)); PS(20:2(11Z,14Z)/20:5(5Z,8Z,11Z,14Z,17Z)); Pyrophosphate

## Reactions
1. PC(20:2(11Z,14Z)/20:5(5Z,8Z,11Z,14Z,17Z)) + L-Serine => Choline + PS(20:2(11Z,14Z)/20:5(5Z,8Z,11Z,14Z,17Z)); enzyme: Phosphatidylserine synthase 1 (Ptdss1); EC 2.7.8.-
2. Transport: PS(20:2(11Z,14Z)/20:5(5Z,8Z,11Z,14Z,17Z)) [Endoplasmic Reticulum Membrane] => PS(20:2(11Z,14Z)/20:5(5Z,8Z,11Z,14Z,17Z)) [Mitochondrial Inner Membrane]
3. PS(20:2(11Z,14Z)/20:5(5Z,8Z,11Z,14Z,17Z)) => Carbon dioxide + PE(20:2(11Z,14Z)/20:5(5Z,8Z,11Z,14Z,17Z)); enzyme: Phosphatidylserine decarboxylase proenzyme, mitochondrial (Pisd)
4. Transport: PE(20:2(11Z,14Z)/20:5(5Z,8Z,11Z,14Z,17Z)) [Endoplasmic Reticulum Membrane] => PE(20:2(11Z,14Z)/20:5(5Z,8Z,11Z,14Z,17Z)) [Mitochondrial Inner Membrane]
5. Ethanolamine + Adenosine triphosphate => Adenosine diphosphate + Hydrogen Ion + O-Phosphoethanolamine; enzyme: Choline kinase alpha (Chka); EC 2.7.1.82
6. Cytidine triphosphate + O-Phosphoethanolamine => CDP-Ethanolamine + Pyrophosphate; enzyme: Ethanolamine-phosphate cytidylyltransferase (Pcyt2); EC 2.7.7.14
7. CDP-Ethanolamine + DG(20:2(11Z,14Z)/20:5(5Z,8Z,11Z,14Z,17Z)/0:0) => Cytidine monophosphate + PE(20:2(11Z,14Z)/20:5(5Z,8Z,11Z,14Z,17Z)); enzyme: Choline/ethanolaminephosphotransferase 1 (Cept1)

## Linked pathways
Phosphatidylcholine Biosynthesis via PC(20:2(11Z,14Z)/20:5(5Z,8Z,11Z,14Z,17Z))

Pathway: Phosphatidylethanolamine Biosynthesis PE(20:2(11Z,14Z)/20:5(5Z,8Z,11Z,14Z,17Z)) (SMP0071605, PW072621)